agita_genomic (mishakula-group/Dechloromonas_agitata_GSM): bile acid biosynthesis, neutral pathway
Organism: an organism or community that the file does not name
3 reactions and 1 gene.

- (2S)-2-Methylacyl-CoA <-> (2R)-2-Methylacyl-CoA in the cytosol. (2S)-2-Methylacyl-CoA 2-epimerase (EC 5.1.99.4), encoded by NZ_KI912532_1_578991_577975. KEGG R04729; MetaNetX MNXR109085.
- (25R)-3alpha,7alpha-Dihydroxy-5beta-cholestanoyl-CoA <-> (25S)-3alpha,7alpha-Dihydroxy-5beta-cholestanoyl-CoA in the cytosol. 3alpha,7alpha-dihydroxy-5beta-cholestanoyl-CoA 25-epimerase (EC 5.1.99.4), encoded by NZ_KI912532_1_578991_577975. KEGG R08739; MetaNetX MNXR112243.
- 3 H+-c0 + (25R)-3alpha,7alpha,12alpha-Trihydroxy-5beta-cholestan-26-oyl-CoA <-> (25S)-3alpha,7alpha,12alpha-Trihydroxy-5beta-cholestan-26-oyl-CoA in the cytosol. 3alpha,7alpha,12alpha-trihydroxy-5beta-cholestan-26-oyl-CoA25-epimerase (EC 5.1.99.4), encoded by NZ_KI912532_1_578991_577975. KEGG R08734; MetaNetX MNXR112240.